N-glycan biosynthesis in Saccharomyces cerevisiae S288C
Subsystem of The Consensus Genome-Scale Metabolic Model of Yeast (hongzhonglu/digital_cell_course), a genome-scale metabolic model of Saccharomyces cerevisiae S288C. It holds 6 reactions and 17 genes.

- beta-D-mannosyldiacetylchitobiosyldiphosphodolichol + GDP-alpha-D-mannose + H+ → alpha-D-mannosyl-beta-D-mannosyldiacetylchitobiosyldiphosphodolichol + GDP in the Golgi. alpha 1,2-mannosyltransferase (EC 2.4.1.-), encoded by KTR4 [YBR199W] or KTR3 [YBR205W] or KRE2 [YDR483W] or YUR1 [YJL139C] or KTR2 [YKR061W] or KTR5 [YNL029C] or KTR1 [YOR099W] or KTR6 [YPL053C]. PMID 14752117, 21623372, 8631921, 9020857. model.S(604,171) curated (PR #222)
- dolichyl phosphate [cytoplasm] + GDP-alpha-D-mannose [cytoplasm] → dolichyl D-mannosyl phosphate [endoplasmic reticulum] + GDP [cytoplasm] + H+ [cytoplasm]. dolichyl-phosphate D-mannosyltransferase (EC 2.4.1.83), encoded by DPM1 [YPR183W]. model.S(601,318) curated (PR #222)
- dolichyl D-mannosyl phosphate → dolichyl phosphate + mannan in the endoplasmic reticulum. dolichyl-phosphate-mannose--protein mannosyltransferase (EC 2.4.1.109), encoded by (PMT2 [YAL023C] and PMT1 [YDL095W]) or PMT5 [YDL093W] or PMT4 [YJR143C] or PMT3 [YOR321W]. model.S(602,319) curated (PR #222)
- dolichyl phosphate + UDP-N-acetyl-alpha-D-glucosamine ⇌ N-Acetyl-D-glucosaminyldiphosphodolichol + UMP in the endoplasmic reticulum. UDP-N-acetyl-D-glucosamine:dolichyl-phosphate N-acetyl-D-glucosamine phosphotransferase (EC 2.7.8.15), encoded by ALG7 [YBR243C]. added after new annotation (PR #142)
- H+ + Dolichyl beta-D-glucosyl phosphate + G10599 ⇌ dolichyl phosphate + G00008 in the endoplasmic reticulum. dolichyl beta-D-glucosyl phosphate:D-Glc-alpha-(1->3)-D-Glc-alpha-(1->3)-D-Man-alpha-(1->2)-D-Man-alpha-(1->2)-D-Man-alpha-(1->3)-[D-Man-alpha-(1->2)-D-Man-alpha-(1->3)-[D-Man-alpha-(1->2)-D-Man-alpha-(1->6)]-D-Man-alpha-(1->6)]-D-Man-beta-(1->4)-D-GlcNAc-beta-(1->4)-D-GlcNAc-diphosphodolichol alpha-1,2-glucosyltransferase (EC 2.4.1.256), encoded by DIE2 [YGR227W]. added after new annotation (PR #142) | model.S(602,3618) curated (PR #222)
- H+ + Dolichyl beta-D-glucosyl phosphate + G00007 ⇌ dolichyl phosphate + G10598 in the endoplasmic reticulum. dolichyl beta-D-glucosyl phosphate:D-Man-alpha-(1->2)-D-Man-alpha-(1->2)-D-Man-alpha-(1->3)-[D-Man-alpha-(1->2)-D-Man-alpha-(1->3)-[D-Man-alpha-(1->2)-D-Man-alpha-(1->6)]-D-Man-alpha-(1->6)]-D-Man-beta-(1->4)-D-GlcNAc-beta-(1->4)-D-GlcNAc-diphosphodolichol alpha-1,3-glucosyltransferase (EC 2.4.1.267), encoded by ALG6 [YOR002W]. added after new annotation (PR #142) | model.S(602,3681) curated (PR #222)

Genes: KTR4, KTR3, KRE2, YUR1, KTR2, KTR5, KTR1, KTR6, DPM1, PMT2, PMT1, PMT5, PMT4, PMT3, ALG7, DIE2, ALG6